A KEGG organism pathway
Organism: Janibacter limosus (Prokaryotes > Bacteria > Actinomycetota > Janibacter)
Derived from the reference map by orthology, which does not show that the pathway is active here.
Only part of this genome's gene assignments is listed here. (part 7 of 7)

Further reactions:
* 3-Hydroxypimeloyl-CoA <=> 3-Oxopimeloyl-CoA. 3-Hydroxypimeloyl-CoA + NAD+ <=> 3-Oxopimeloyl-CoA + NADH + H+ (R05305, EC 1.1.1.35). Catalysed by 3-hydroxyacyl-CoA dehydrogenase / enoyl-CoA hydratase / 3-hydroxybutyryl-CoA epimerase: EXU32_15115, EXU32_15845.
* 3-Oxopimeloyl-CoA <=> Glutaryl-CoA. 3-Oxopimeloyl-CoA + CoA <=> Glutaryl-CoA + Acetyl-CoA (R05586, EC 2.3.1.16). Catalysed by acetyl-CoA acyltransferase: EXU32_13220.
* Biotin <=> Biotinyl-5'-AMP. ATP + Biotin <=> Diphosphate + Biotinyl-5'-AMP (R01074, EC 6.3.4.15). Catalysed by BirA family transcriptional regulator, biotin operon repressor / biotin---[acetyl-CoA-carboxylase] ligase: EXU32_03040.
* Biotinyl-5'-AMP <=> Holo-[carboxylase]. Biotinyl-5'-AMP + Apo-[carboxylase] <=> AMP + Holo-[carboxylase] (R05145, EC 6.3.4.15). Catalysed by BirA family transcriptional regulator, biotin operon repressor / biotin---[acetyl-CoA-carboxylase] ligase: EXU32_03040.
* HCO3- <=> CO2. HCO3- + H+ <=> CO2 + H2O (R10092, EC 4.2.1.1). Catalysed by carbonic anhydrase: EXU32_11860.
* ADP-glucose <=> alpha-Maltose 1-phosphate. ADP-glucose + D-Glucose 1-phosphate <=> ADP + alpha-Maltose 1-phosphate (R11530, EC 2.4.1.342). Catalysed by alpha-maltose-1-phosphate synthase: glgA (EXU32_06240).
* alpha-Maltose 1-phosphate <=> Amylose. alpha-Maltose 1-phosphate + Amylose(n) <=> Orthophosphate + Amylose(n+2) (R09994, EC 2.4.99.16). Catalysed by starch synthase (maltosyl-transferring): EXU32_10400.
* Maltose <=> D-Glucose. Maltose + H2O <=> 2 D-Glucose (R00028, EC 3.2.1.20). Catalysed by alpha-glucosidase: EXU32_03925.
* Maltose <=> D-Glucose. Amylose + n D-Glucose <=> n Maltose (R05196, EC 2.4.1.25). Catalysed by 4-alpha-glucanotransferase: malQ.
* Maltose <=> alpha-Maltose 1-phosphate. ATP + Maltose <=> ADP + alpha-Maltose 1-phosphate (R09945, EC 2.7.1.175). Catalysed by maltokinase: EXU32_10405.
* Tetrahydrobiopterin <=> 4a-Hydroxytetrahydrobiopterin. L-Phenylalanine + Tetrahydrobiopterin + Oxygen <=> L-Tyrosine + 4a-Hydroxytetrahydrobiopterin (R07211, EC 1.14.16.1). Catalysed by phenylalanine-4-hydroxylase: EXU32_01335.
* 4a-Hydroxytetrahydrobiopterin <=> Dihydrobiopterin. 4a-Hydroxytetrahydrobiopterin <=> Dihydrobiopterin + H2O (R04734, EC 4.2.1.96). Catalysed by 4a-hydroxytetrahydrobiopterin dehydratase: EXU32_14430.
* Tetrahydrobiopterin <=> 7,8-Dihydrobiopterin. Tetrahydrobiopterin + NADP+ <=> 7,8-Dihydrobiopterin + NADPH + H+ (R11765, EC 1.5.1.3). Catalysed by dihydrofolate reductase: EXU32_04360.
* L-2,4-Diaminobutanoate <=> 1,3-Diaminopropane. L-2,4-Diaminobutanoate <=> 1,3-Diaminopropane + CO2 (R07650, EC 4.1.1.86). Catalysed by L-2,4-diaminobutyrate decarboxylase: EXU32_14775.
* Reduced FMN <=> FMN. Reduced FMN + NADP+ <=> FMN + NADPH + H+ (R05706, EC 1.5.1.38). Catalysed by FMN reductase: EXU32_14870.
* Formaldehyde <=> Formate. Formaldehyde + NAD+ + H2O <=> Formate + NADH + H+ (R00604, EC 1.2.1.46). Catalysed by glutathione-independent formaldehyde dehydrogenase: EXU32_15935.
* 5-Oxoproline <=> L-Glutamate. ATP + 5-Oxoproline + 2 H2O <=> ADP + Orthophosphate + L-Glutamate (R00251, EC 3.5.2.9). Catalysed by 5-oxoprolinase (ATP-hydrolysing) subunit A: EXU32_06775.
* Propanoate <=> Propanoyl-CoA. ATP + Propanoate + CoA <=> AMP + Diphosphate + Propanoyl-CoA (R00925, EC 6.2.1.1). Catalysed by acetyl-CoA synthetase: acs, EXU32_04315.
* myo-Inositol 4-phosphate <=> myo-Inositol. myo-Inositol 4-phosphate + H2O <=> myo-Inositol + Orthophosphate (R01186, EC 3.1.3.25). Catalysed by myo-inositol-1(or 4)-monophosphatase: EXU32_03905, EXU32_07080, EXU32_07745.
* Agmatine <=> N-Carbamoylputrescine. Agmatine + H2O <=> N-Carbamoylputrescine + Ammonia (R01416, EC 3.5.3.12). Catalysed by agmatine deiminase: EXU32_04455.
* 4-Aminobutyraldehyde <=> 4-Aminobutanoate. 4-Aminobutyraldehyde + NADP+ + H2O <=> 4-Aminobutanoate + NADPH + H+ (R01986, EC 1.2.1.3). Catalysed by aldehyde dehydrogenase (NAD+): EXU32_13280.
* 4-Aminobutyraldehyde <=> 4-Aminobutanoate. 4-Aminobutyraldehyde + NAD+ + H2O <=> 4-Aminobutanoate + NADH + H+ (R02549, EC 1.2.1.3). Catalysed by aldehyde dehydrogenase (NAD+): EXU32_13280.
* L-Glutamate 5-semialdehyde <=> L-Glutamate. L-Glutamate 5-semialdehyde + NAD+ + H2O <=> L-Glutamate + NADH + H+ (R00245, EC 1.2.1.88). Catalysed by RHH-type transcriptional regulator, proline utilization regulon repressor / proline dehydrogenase / delta 1-pyrroline-5-carboxylate dehydrogenase: EXU32_10085.
* sn-Glycerol 3-phosphate <=> Glycerol. sn-Glycerol 3-phosphate + H2O <=> Glycerol + Orthophosphate (R00841, EC 3.1.3.21). Catalysed by glycerol-1-phosphatase: EXU32_05410.
* sn-Glycerol 3-phosphate <=> Glycerone phosphate. sn-Glycerol 3-phosphate + NAD+ <=> Glycerone phosphate + NADH + H+ (R00842, EC 1.1.1.94). Catalysed by glycerol-3-phosphate dehydrogenase (NAD(P)+): EXU32_10000.
* sn-Glycerol 3-phosphate <=> Glycerone phosphate. sn-Glycerol 3-phosphate + NADP+ <=> Glycerone phosphate + NADPH + H+ (R00844, EC 1.1.1.94). Catalysed by glycerol-3-phosphate dehydrogenase (NAD(P)+): EXU32_10000.
* sn-Glycerol 3-phosphate <=> Glycerol. ATP + Glycerol <=> ADP + sn-Glycerol 3-phosphate (R00847, EC 2.7.1.30). Catalysed by glycerol kinase: glpK (EXU32_04570).
* sn-Glycerol 3-phosphate <=> Glycerone phosphate. sn-Glycerol 3-phosphate + FAD <=> Glycerone phosphate + FADH2 (R00848, EC 1.1.5.3). Catalysed by glycerol-3-phosphate dehydrogenase: EXU32_04575.
* 1,2-Diacyl-sn-glycerol <=> Phosphatidate. ATP + 1,2-Diacyl-sn-glycerol <=> ADP + Phosphatidate (R02240, EC 2.7.1.107). Catalysed by diacylglycerol kinase (ATP): EXU32_01815, EXU32_07185, EXU32_14315, EXU32_14935.
* 1,2-Diacyl-sn-glycerol <=> 3-D-Glucosyl-1,2-diacylglycerol. UDP-glucose + 1,2-Diacyl-sn-glycerol <=> UDP + 3-D-Glucosyl-1,2-diacylglycerol (R02689, EC 2.4.1.315). Catalysed by processive 1,2-diacylglycerol beta-glucosyltransferase: EXU32_07465.
* 3-D-Glucosyl-1,2-diacylglycerol <=> Diglucosyldiacylglycerol. 3-D-Glucosyl-1,2-diacylglycerol + UDP-glucose <=> Diglucosyldiacylglycerol + UDP (R04377, EC 2.4.1.315). Catalysed by processive 1,2-diacylglycerol beta-glucosyltransferase: EXU32_07465.
* N-Acetyl-D-glucosamine 6-phosphate <=> D-Glucosamine 6-phosphate. N-Acetyl-D-glucosamine 6-phosphate + H2O <=> D-Glucosamine 6-phosphate + Acetate (R02059, EC 3.5.1.25). Catalysed by N-acetylglucosamine-6-phosphate deacetylase: nagA (EXU32_02040).
* CDP-diacylglycerol <=> Phosphatidylglycerophosphate. CDP-diacylglycerol + sn-Glycerol 3-phosphate <=> CMP + Phosphatidylglycerophosphate (R01801, EC 2.7.8.5). Catalysed by CDP-diacylglycerol---glycerol-3-phosphate 3-phosphatidyltransferase: pgsA (EXU32_04410), EXU32_06385.
* Cardiolipin <=> Phosphatidylglycerol. 2 Phosphatidylglycerol <=> Cardiolipin + Glycerol (R07390, EC 2.7.8.-). Catalysed by cardiolipin synthase A/B: EXU32_12170.
* D-Glucose 6-phosphate <=> D-Glucose. ATP + D-Glucose <=> ADP + D-Glucose 6-phosphate (R00299, EC 2.7.1.2). Catalysed by glucokinase: EXU32_07890, EXU32_07895.
* D-Glucose 6-phosphate <=> D-Fructose 6-phosphate (R00771, EC 5.3.1.9). Catalysed by glucose-6-phosphate isomerase: EXU32_06095.
* D-Glucose 6-phosphate <=> 1D-myo-Inositol 3-phosphate (R07324, EC 5.5.1.4). Catalysed by myo-inositol-1-phosphate synthase: EXU32_15640.
* Glutathione <=> Cys-Gly. Glutathione + H2O <=> Cys-Gly + L-Glutamate (R00494, EC 3.4.19.13). Catalysed by gamma-glutamyltranspeptidase / glutathione hydrolase: EXU32_14360.
* Cys-Gly <=> Glycine + L-Cysteine. Cys-Gly + H2O <=> L-Cysteine + Glycine (R00899, EC 3.4.11.1, 3.4.11.2). Catalysed by leucyl aminopeptidase: EXU32_08085; aminopeptidase N: pepN (EXU32_03945), pepN (EXU32_12450).
* Glutathione <=> (5-L-Glutamyl)-L-amino acid. Glutathione + L-Amino acid <=> Cys-Gly + (5-L-Glutamyl)-L-amino acid (R01262, EC 2.3.2.2). Catalysed by gamma-glutamyltranspeptidase / glutathione hydrolase: EXU32_14360.
* R-S-Glutathione <=> R-S-Cysteinylglycine. R-S-Glutathione + H2O <=> R-S-Cysteinylglycine + L-Glutamate (R03916, EC 2.3.2.2). Catalysed by gamma-glutamyltranspeptidase / glutathione hydrolase: EXU32_14360.
* R-S-Cysteinylglycine <=> S-Substituted L-cysteine. R-S-Cysteinylglycine + H2O <=> S-Substituted L-cysteine + Glycine (R04951, EC 3.4.11.1, 3.4.11.2). Catalysed by leucyl aminopeptidase: EXU32_08085; aminopeptidase N: pepN.
* Glutathione disulfide <=> Glutathione. Hydrogen peroxide + 2 Glutathione <=> Glutathione disulfide + 2 H2O (R00274, EC 1.11.1.9). Catalysed by glutathione peroxidase: EXU32_16035.
* Nitroalkane <=> Nitrite. Ethylnitronate + Oxygen + Reduced FMN <=> Acetaldehyde + Nitrite + FMN + H2O (R00025, EC 1.13.12.16). Catalysed by nitronate monooxygenase: EXU32_14880, EXU32_16990.
* Peptide <=> L-Proline. Peptide + H2O <=> L-Proline + Peptide (R00135, EC 3.4.11.5). Catalysed by proline iminopeptidase: EXU32_02035.
* ITP <=> IMP. ITP + H2O <=> IMP + Diphosphate (R00720, EC 3.6.1.66). Catalysed by XTP/dITP diphosphohydrolase: rdgB.
* ITP <=> IDP. ATP + IDP <=> ADP + ITP (R00722, EC 2.7.4.6). Catalysed by nucleoside-diphosphate kinase: EXU32_04230.
* Ethanol <=> Acetaldehyde. Ethanol + NADP+ <=> Acetaldehyde + NADPH + H+ (R00746, EC 1.1.1.2). Catalysed by alcohol dehydrogenase (NADP+): EXU32_16490.
* Dolichyl phosphate D-mannose <=> GDP-mannose + Dolichyl phosphate. GDP-mannose + Dolichyl phosphate <=> GDP + Dolichyl phosphate D-mannose (R01009, EC 2.4.1.83). Catalysed by dolichol-phosphate mannosyltransferase: EXU32_07160.
* Butanal <=> Butanoyl-CoA. Butanal + CoA + NAD+ <=> Butanoyl-CoA + NADH + H+ (R01172, EC 1.2.1.10). Catalysed by acetaldehyde dehydrogenase: EXU32_15365.
* O-Acetyl-L-homoserine <=> L-Homocysteine. O-Acetyl-L-homoserine + Hydrogen sulfide <=> L-Homocysteine + Acetate (R01287, EC 2.5.1.49). Catalysed by O-acetylhomoserine (thiol)-lyase: EXU32_08965.
* Cob(I)alamin <=> Cobamide coenzyme. ATP + Cob(I)alamin <=> Triphosphate + Cobamide coenzyme (R01492, EC 2.5.1.17). Catalysed by cob(I)alamin adenosyltransferase: EXU32_10520; cob(I)alamin adenosyltransferase: cobO.
* Deoxycytidine <=> dCMP. dCMP + H2O <=> Deoxycytidine + Orthophosphate (R01664, EC 3.1.3.5). Catalysed by 5'-nucleotidase: EXU32_14125.
* Pyridoxal <=> Pyridoxamine. Pyridoxamine + H2O + Oxygen <=> Pyridoxal + Ammonia + Hydrogen peroxide (R01710, EC 1.4.3.5). Catalysed by pyridoxamine 5'-phosphate oxidase: pdxH.
* Pyridoxal <=> Pyridoxine. Pyridoxine + Oxygen <=> Pyridoxal + Hydrogen peroxide (R01711, EC 1.4.3.5). Catalysed by pyridoxamine 5'-phosphate oxidase: pdxH.
* (R)-S-Lactoylglutathione <=> (R)-Lactate. (R)-S-Lactoylglutathione + H2O <=> Glutathione + (R)-Lactate (R01736, EC 3.1.2.6). Catalysed by hydroxyacylglutathione hydrolase: EXU32_06475, EXU32_10285, EXU32_16295.
* O-Acetyl-L-homoserine <=> L-Homoserine. Acetyl-CoA + L-Homoserine <=> CoA + O-Acetyl-L-homoserine (R01776, EC 2.3.1.31). Catalysed by homoserine O-acetyltransferase/O-succinyltransferase: EXU32_08905.
* O-Acetyl-L-homoserine <=> L-Homocysteine. O-Acetyl-L-homoserine + Thiosulfate + Thioredoxin + H+ <=> L-Homocysteine + Sulfite + Thioredoxin disulfide + Acetate (R02026). Catalysed by cystathionine gamma-synthase: EXU32_02210, EXU32_09995; O-acetylhomoserine (thiol)-lyase: EXU32_08965.
* Imidazole-4-acetaldehyde <=> Imidazole-4-acetate. Imidazole-4-acetaldehyde + NAD+ + H2O <=> Imidazole-4-acetate + NADH + H+ (R04065, EC 1.2.1.3). Catalysed by aldehyde dehydrogenase (NAD+): EXU32_13280.
* Mannitol <=> D-Mannitol 1-phosphate. D-Mannitol 1-phosphate + H2O <=> Mannitol + Orthophosphate (R02167, EC 3.1.3.22). Catalysed by mannitol-1-/sugar-/sorbitol-6-phosphatase: EXU32_16825.
* Nicotinamide-beta-riboside <=> Nicotinamide. Nicotinamide-beta-riboside + Orthophosphate <=> Nicotinamide + alpha-D-Ribose 1-phosphate (R02294, EC 2.4.2.1). Catalysed by purine-nucleoside phosphorylase: EXU32_02895.
* Nicotinamide-beta-riboside <=> Nicotinamide D-ribonucleotide. Nicotinamide D-ribonucleotide + H2O <=> Nicotinamide-beta-riboside + Orthophosphate (R02323, EC 3.1.3.5). Catalysed by 5'-nucleotidase: EXU32_14125.
* Nicotinamide D-ribonucleotide <=> NAD+. NAD+ + H2O <=> AMP + Nicotinamide D-ribonucleotide (R00103, EC 3.6.1.22). Catalysed by NAD+ diphosphatase: EXU32_11165.
* Nicotinamide D-ribonucleotide <=> NAD+. ATP + Nicotinamide D-ribonucleotide <=> Diphosphate + NAD+ (R00137, EC 2.7.7.18). Catalysed by nicotinate-nucleotide adenylyltransferase: EXU32_09200.
* Nicotinamide D-ribonucleotide <=> Nicotinate D-ribonucleotide. Nicotinamide D-ribonucleotide + H2O <=> Nicotinate D-ribonucleotide + Ammonia (R02322, EC 3.5.1.42). Catalysed by nicotinamide-nucleotide amidase: EXU32_04415.
* Deoxycytidine <=> Deoxyuridine. Deoxycytidine + H2O <=> Deoxyuridine + Ammonia (R02485, EC 3.5.4.5). Catalysed by cytidine deaminase: EXU32_02855.
* Deoxyuridine <=> dUMP. ATP + Deoxyuridine <=> ADP + dUMP (R02099, EC 2.7.1.21). Catalysed by thymidine kinase: EXU32_07760.
* Deoxyuridine <=> dUMP. dUMP + H2O <=> Deoxyuridine + Orthophosphate (R02102, EC 3.1.3.5). Catalysed by 5'-nucleotidase: EXU32_14125.
* Deoxyuridine <=> Uracil. Deoxyuridine + Orthophosphate <=> Uracil + 2-Deoxy-D-ribose 1-phosphate (R02484, EC 2.4.2.4, 2.4.2.1). Catalysed by thymidine phosphorylase: EXU32_02860; purine-nucleoside phosphorylase: EXU32_02895.
* beta-D-Fructose 6-phosphate <=> alpha-D-Glucose 6-phosphate. alpha-D-Glucose 6-phosphate <=> beta-D-Fructose 6-phosphate (R02740, EC 5.3.1.9). Catalysed by glucose-6-phosphate isomerase: EXU32_06095.
* 2-Deoxy-D-ribose 5-phosphate <=> D-Glyceraldehyde 3-phosphate. 2-Deoxy-D-ribose 5-phosphate <=> D-Glyceraldehyde 3-phosphate + Acetaldehyde (R01066, EC 4.1.2.4). Catalysed by deoxyribose-phosphate aldolase: deoC (EXU32_02875).
* 3-Oxoacyl-[acyl-carrier protein] <=> (3R)-3-Hydroxyacyl-[acyl-carrier protein]. (3R)-3-Hydroxyacyl-[acyl-carrier protein] + NADP+ <=> 3-Oxoacyl-[acyl-carrier protein] + NADPH + H+ (R02767, EC 1.1.1.100). Catalysed by 3-oxoacyl-[acyl-carrier protein] reductase: EXU32_00240, EXU32_04780, EXU32_07365, EXU32_11320, EXU32_12350, EXU32_13100.
* UDP-N-acetylmuramoyl-L-alanine <=> UDP-N-acetylmuramoyl-L-alanyl-D-glutamate. ATP + UDP-N-acetylmuramoyl-L-alanine + D-Glutamate <=> ADP + Orthophosphate + UDP-N-acetylmuramoyl-L-alanyl-D-glutamate (R02783, EC 6.3.2.9). Catalysed by UDP-N-acetylmuramoylalanine--D-glutamate ligase: EXU32_08840.
* UDP-N-acetylmuramoyl-L-alanyl-gamma-D-glutamyl-L-lysine <=> UDPMurNAc(oyl-L-Ala-D-gamma-Glu-L-Lys-D-Ala-D-Ala). ATP + UDP-N-acetylmuramoyl-L-alanyl-gamma-D-glutamyl-L-lysine + D-Alanyl-D-alanine <=> ADP + Orthophosphate + UDPMurNAc(oyl-L-Ala-D-gamma-Glu-L-Lys-D-Ala-D-Ala) (R04573, EC 6.3.2.10). Catalysed by UDP-N-acetylmuramoyl-tripeptide--D-alanyl-D-alanine ligase: murF.
* UDPMurNAc(oyl-L-Ala-D-gamma-Glu-L-Lys-D-Ala-D-Ala) <=> MurAc(oyl-L-Ala-D-gamma-Glu-L-Lys-D-Ala-D-Ala)-diphospho-undecaprenol. UDPMurNAc(oyl-L-Ala-D-gamma-Glu-L-Lys-D-Ala-D-Ala) + di-trans,poly-cis-Undecaprenyl phosphate <=> UMP + MurAc(oyl-L-Ala-D-gamma-Glu-L-Lys-D-Ala-D-Ala)-diphospho-undecaprenol (R05629, EC 2.7.8.13). Catalysed by phospho-N-acetylmuramoyl-pentapeptide-transferase: EXU32_08845.
* MurAc(oyl-L-Ala-D-gamma-Glu-L-Lys-D-Ala-D-Ala)-diphospho-undecaprenol <=> Undecaprenyl-diphospho-N-acetylmuramoyl-(N-acetylglucosamine)-L-alanyl-gamma-D-glutamyl-L-lysyl-D-alanyl-D-alanine. MurAc(oyl-L-Ala-D-gamma-Glu-L-Lys-D-Ala-D-Ala)-diphospho-undecaprenol + UDP-N-acetyl-alpha-D-glucosamine <=> Undecaprenyl-diphospho-N-acetylmuramoyl-(N-acetylglucosamine)-L-alanyl-gamma-D-glutamyl-L-lysyl-D-alanyl-D-alanine + UDP (R05662, EC 2.4.1.227). Catalysed by UDP-N-acetylglucosamine--N-acetylmuramyl-(pentapeptide) pyrophosphoryl-undecaprenol N-acetylglucosamine transferase: murG, EXU32_14065.
* Undecaprenyl-diphospho-N-acetylmuramoyl-(N-acetylglucosamine)-L-alanyl-gamma-D-glutamyl-L-lysyl-D-alanyl-D-alanine <=> Undecaprenyl-diphospho-N-acetylmuramoyl-(N-acetylglucosamine)-L-alanyl-D-isoglutaminyl-L-lysyl-D-alanyl-D-alanine. ATP + Undecaprenyl-diphospho-N-acetylmuramoyl-(N-acetylglucosamine)-L-alanyl-gamma-D-glutamyl-L-lysyl-D-alanyl-D-alanine + Ammonia <=> ADP + Orthophosphate + Undecaprenyl-diphospho-N-acetylmuramoyl-(N-acetylglucosamine)-L-alanyl-D-isoglutaminyl-L-lysyl-D-alanyl-D-alanine (R05030, EC 6.3.5.13). Catalysed by lipid II isoglutaminyl synthase (glutamine-hydrolysing): EXU32_02510; lipid II isoglutaminyl synthase (glutamine-hydrolysing): EXU32_02505.
* XTP <=> Xanthosine 5'-phosphate. XTP + H2O <=> Xanthosine 5'-phosphate + Diphosphate (R02720, EC 3.6.1.66). Catalysed by XTP/dITP diphosphohydrolase: rdgB.
* Pantetheine <=> Pantetheine 4'-phosphate. ATP + Pantetheine <=> ADP + Pantetheine 4'-phosphate (R02971, EC 2.7.1.33). Catalysed by type I pantothenate kinase: EXU32_02295.
* UDP-N-acetylmuramoyl-L-alanine <=> UDP-N-acetylmuramate. ATP + UDP-N-acetylmuramate + L-Alanine <=> ADP + Orthophosphate + UDP-N-acetylmuramoyl-L-alanine (R03193, EC 6.3.2.8). Catalysed by UDP-N-acetylmuramate--alanine ligase: EXU32_08825.
* O-Acetyl-L-homoserine <=> L-Cystathionine. O-Acetyl-L-homoserine + L-Cysteine <=> L-Cystathionine + Acetate (R03217, EC 2.5.1.48). Catalysed by cystathionine gamma-synthase: EXU32_02210, EXU32_09995.
* 4-Trimethylammoniobutanal <=> 4-Trimethylammoniobutanoate. 4-Trimethylammoniobutanal + NAD+ + H2O <=> 4-Trimethylammoniobutanoate + NADH + H+ (R03283, EC 1.2.1.3). Catalysed by aldehyde dehydrogenase (NAD+): EXU32_13280.
* 3-(2,3-Dihydroxyphenyl)propanoate <=> 2-Hydroxy-6-oxonona-2,4-diene-1,9-dioate. 3-(2,3-Dihydroxyphenyl)propanoate + Oxygen <=> 2-Hydroxy-6-oxonona-2,4-diene-1,9-dioate (R04376, EC 1.13.11.16). Catalysed by 2,3-dihydroxyphenylpropionate 1,2-dioxygenase: EXU32_08225.
* Carbamate <=> Carbamoyl phosphate. ATP + Carbamate <=> ADP + Carbamoyl phosphate (R01395, EC 6.3.5.5). Catalysed by carbamoyl-phosphate synthase large subunit: carB; carbamoyl-phosphate synthase small subunit: carA.
* D-Allose 6-phosphate <=> D-Allulose 6-phosphate (R09030, EC 5.3.1.6). Catalysed by ribose 5-phosphate isomerase B: EXU32_03955.
* L-Selenocysteine <=> L-Alanine + Hydrogen selenide. L-Selenocysteine + Reduced acceptor <=> Hydrogen selenide + L-Alanine + Acceptor (R03599, EC 4.4.1.16). Catalysed by cysteine desulfurase / selenocysteine lyase: EXU32_06155.
* Hydrogen selenide <=> Selenophosphoric acid. ATP + Hydrogen selenide + H2O <=> AMP + Selenophosphoric acid + Orthophosphate (R03595, EC 2.7.9.3). Catalysed by selenide, water dikinase: selD (EXU32_16785).
* Selenophosphoric acid <=> L-Selenocysteinyl-tRNA(Sec). L-Seryl-tRNA(Sec) + Selenophosphoric acid <=> L-Selenocysteinyl-tRNA(Sec) + Orthophosphate (R08219, EC 2.9.1.1). Catalysed by L-seryl-tRNA(Ser) seleniumtransferase: EXU32_16770.
* Phylloquinone <=> Phylloquinol. Phylloquinone + NADH + H+ <=> Phylloquinol + NAD+ (R03816, EC 1.6.5.2). Catalysed by NAD(P)H dehydrogenase (quinone): EXU32_14810.
* Glutaminyl-tRNA <=> L-Glutamyl-tRNA(Gln). Glutaminyl-tRNA + L-Glutamate + Orthophosphate + ADP <=> L-Glutamyl-tRNA(Gln) + L-Glutamine + ATP + H2O (R03905, EC 6.3.5.7). Catalysed by aspartyl-tRNA(Asn)/glutamyl-tRNA(Gln) amidotransferase subunit A: gatA (EXU32_10165), EXU32_16715; aspartyl-tRNA(Asn)/glutamyl-tRNA(Gln) amidotransferase subunit B: gatB (EXU32_10160); aspartyl-tRNA(Asn)/glutamyl-tRNA(Gln) amidotransferase subunit C: gatC (EXU32_10170).
* 3-Hydroxyisovaleryl-CoA <=> 3-Methylcrotonyl-CoA. 3-Hydroxyisovaleryl-CoA <=> 3-Methylcrotonyl-CoA + H2O (R04137, EC 4.2.1.17). Catalysed by enoyl-CoA hydratase: EXU32_01205, EXU32_10380; 3-hydroxyacyl-CoA dehydrogenase / enoyl-CoA hydratase / 3-hydroxybutyryl-CoA epimerase: EXU32_15115, EXU32_15845.
* (2S,3S)-3-Hydroxy-2-methylbutanoyl-CoA <=> 2-Methylacetoacetyl-CoA. (2S,3S)-3-Hydroxy-2-methylbutanoyl-CoA + NAD+ <=> 2-Methylacetoacetyl-CoA + NADH + H+ (R04203, EC 1.1.1.35). Catalysed by 3-hydroxyacyl-CoA dehydrogenase / enoyl-CoA hydratase / 3-hydroxybutyryl-CoA epimerase: EXU32_15115, EXU32_15845.
* (2S,3S)-3-Hydroxy-2-methylbutanoyl-CoA <=> 2-Methylbut-2-enoyl-CoA. (2S,3S)-3-Hydroxy-2-methylbutanoyl-CoA <=> 2-Methylbut-2-enoyl-CoA + H2O (R04204, EC 4.2.1.17). Catalysed by enoyl-CoA hydratase: EXU32_01205, EXU32_10380; 3-hydroxyacyl-CoA dehydrogenase / enoyl-CoA hydratase / 3-hydroxybutyryl-CoA epimerase: EXU32_15115, EXU32_15845.
* 2-Methylbut-2-enoyl-CoA <=> (S)-2-Methylbutanoyl-CoA. (S)-2-Methylbutanoyl-CoA + Acceptor <=> 2-Methylbut-2-enoyl-CoA + Reduced acceptor (R03172, EC 1.3.8.5, 1.3.8.7). Catalysed by acyl-CoA dehydrogenase: EXU32_01005, EXU32_07410, EXU32_08735, EXU32_12335, EXU32_12395, EXU32_13125, EXU32_13175, EXU32_13215, EXU32_15815; short-chain 2-methylacyl-CoA dehydrogenase: EXU32_02965.
* 3-(3-Hydroxyphenyl)propanoic acid <=> 3-(2,3-Dihydroxyphenyl)propanoate. 3-(3-Hydroxyphenyl)propanoic acid + Oxygen + NADH + H+ <=> 3-(2,3-Dihydroxyphenyl)propanoate + H2O + NAD+ (R06786, EC 1.14.13.127). Catalysed by 3-(3-hydroxy-phenyl)propionate hydroxylase: EXU32_08220, EXU32_08520.
* Phenylpropanoate <=> cis-3-(Carboxy-ethyl)-3,5-cyclo-hexadiene-1,2-diol. Phenylpropanoate + Oxygen + NADH + H+ <=> cis-3-(Carboxy-ethyl)-3,5-cyclo-hexadiene-1,2-diol + NAD+ (R06782, EC 1.14.12.19). Catalysed by 3-phenylpropionate/trans-cinnamate dioxygenase ferredoxin reductase component: EXU32_13195, EXU32_14345, EXU32_15900, EXU32_16380; 3-phenylpropionate/trans-cinnamate dioxygenase ferredoxin component: EXU32_06145.
* 5-Hydroxyindoleacetaldehyde <=> 5-Hydroxyindoleacetate. 5-Hydroxyindoleacetaldehyde + NAD+ + H2O <=> 5-Hydroxyindoleacetate + H+ + NADH (R04903, EC 1.2.1.3). Catalysed by aldehyde dehydrogenase (NAD+): EXU32_13280.
* L-Selenocysteine <=> L-Selenocystathionine. O-Phosphorylhomoserine + L-Selenocysteine <=> L-Selenocystathionine + Orthophosphate (R04944, EC 2.5.1.48). Catalysed by cystathionine gamma-synthase: EXU32_02210, EXU32_09995.
* L-Selenocystathionine <=> Selenohomocysteine. L-Selenocystathionine + H2O <=> Selenohomocysteine + Ammonia + Pyruvate (R04941, EC 4.4.1.13). Catalysed by cysteine-S-conjugate beta-lyase: EXU32_06835.
* Selenohomocysteine <=> L-Selenomethionine. Selenohomocysteine + 5-Methyltetrahydropteroyltri-L-glutamate <=> L-Selenomethionine + Tetrahydropteroyltri-L-glutamate (R09365, EC 2.1.1.13). Catalysed by 5-methyltetrahydrofolate--homocysteine methyltransferase: metH.
* L-Selenomethionine <=> Selenomethionyl-tRNA(Met). ATP + L-Selenomethionine + tRNA(Met) <=> AMP + Diphosphate + Selenomethionyl-tRNA(Met) (R04773, EC 6.1.1.10). Catalysed by methionyl-tRNA synthetase: EXU32_01955.
* L-Selenocysteine <=> L-Selenocystathionine. O-Succinyl-L-homoserine + L-Selenocysteine <=> L-Selenocystathionine + Succinate (R04946, EC 2.5.1.48). Catalysed by cystathionine gamma-synthase: EXU32_02210, EXU32_09995.
* trans-3-Chloroacrylic acid <=> trans-3-Chloroallyl aldehyde. trans-3-Chloroallyl aldehyde + H2O <=> trans-3-Chloroacrylic acid + 2 H+ (R05237, EC 1.2.1.3). Catalysed by aldehyde dehydrogenase (NAD+): EXU32_13280.
* cis-3-Chloroacrylic acid <=> cis-3-Chloroallyl aldehyde. cis-3-Chloroallyl aldehyde + H2O <=> cis-3-Chloroacrylic acid + 2 H+ (R05238, EC 1.2.1.3). Catalysed by aldehyde dehydrogenase (NAD+): EXU32_13280.
* Chloroacetic acid <=> Chloroacetaldehyde. Chloroacetaldehyde + NAD+ + H2O <=> Chloroacetic acid + NADH + H+ (R05286, EC 1.2.1.3). Catalysed by aldehyde dehydrogenase (NAD+): EXU32_13280.
* cis-2-Chloro-4-carboxymethylenebut-2-en-1,4-olide <=> 2-Chloromaleylacetate. cis-2-Chloro-4-carboxymethylenebut-2-en-1,4-olide + H2O <=> 2-Chloromaleylacetate (R05511, EC 3.1.1.45). Catalysed by carboxymethylenebutenolidase: EXU32_00470, EXU32_04960.
* 4-Chlorocatechol <=> 5-Chloro-2-hydroxymuconic semialdehyde. 4-Chlorocatechol + Oxygen <=> 5-Chloro-2-hydroxymuconic semialdehyde (R05406, EC 1.13.11.2). Catalysed by catechol 2,3-dioxygenase: EXU32_15425.
* Cobalt-precorrin 3 <=> Cobalt-precorrin 4. Cobalt-precorrin 3 + S-Adenosyl-L-methionine <=> Cobalt-precorrin 4 + S-Adenosyl-L-homocysteine (R05809, EC 2.1.1.131). Catalysed by precorrin-2 C20-methyltransferase / precorrin-3B C17-methyltransferase: EXU32_09415.
* L-Allothreonine <=> Glycine. L-Allothreonine <=> Glycine + Acetaldehyde (R06171, EC 4.1.2.48). Catalysed by threonine aldolase: EXU32_09600.
* 4-Fluoromuconolactone <=> 2-Maleylacetate. 4-Fluoromuconolactone + H2O <=> 2-Maleylacetate + Hydrofluoric acid (R08121, EC 3.1.1.45). Catalysed by carboxymethylenebutenolidase: EXU32_00470, EXU32_04960.
* 1D-chiro-Inositol <=> 1-Keto-D-chiro-inositol. 1D-chiro-Inositol + NAD+ <=> 1-Keto-D-chiro-inositol + NADH + H+ (R09951, EC 1.1.1.369). Catalysed by myo-inositol 2-dehydrogenase / D-chiro-inositol 1-dehydrogenase: EXU32_15740, EXU32_15785, EXU32_15905.
* (S)-2-Aminobutanoate <=> 2-Oxobutanoate. (S)-2-Aminobutanoate + 2-Oxoglutarate <=> 2-Oxobutanoate + L-Glutamate (R10991, EC 2.6.1.42). Catalysed by branched-chain amino acid aminotransferase: EXU32_07495, EXU32_10105.
* Acyl-[acyl-carrier protein] + Malonyl-[acyl-carrier protein] <=> 3-Oxoacyl-[acyl-carrier protein] + CO2 + Acyl-carrier protein (R02768, EC 2.3.1.179). Catalysed by 3-oxoacyl-[acyl-carrier-protein] synthase II: fabF.

Other genes on the map:
* EXU32_11870: nuclear transport factor 2 family protein [K01822; EC 5.3.3.1]
* atpB (EXU32_10575): F-type H+-transporting ATPase subunit a [K02108]
* EXU32_10570: F0F1 ATP synthase subunit C [K02110]
* EXU32_10555: F0F1 ATP synthase subunit alpha [K02111; EC 7.1.2.2, 7.2.2.1]
* atpD (EXU32_10545): F0F1 ATP synthase subunit beta [K02112; EC 7.1.2.2, 7.2.2.1]
* EXU32_10530: F0F1 ATP synthase subunit epsilon [K02114]
* EXU32_10550: F0F1 ATP synthase subunit gamma [K02115]
* ctaD (EXU32_07995): cytochrome c oxidase subunit I [K02274; EC 7.1.1.9]
* coxB (EXU32_08000): cytochrome c oxidase subunit II [K02275; EC 7.1.1.9]
* EXU32_07955: heme-copper oxidase subunit III [K02276; EC 7.1.1.9]
* EXU32_08860: penicillin-binding protein 2 [K03587; EC 3.4.16.4]
* EXU32_10975: NAD(P)/FAD-dependent oxidoreductase [K03885; EC 1.6.5.9]
* EXU32_07960: c-type cytochrome [K03889; EC 7.1.1.8]
* EXU32_07965: Rieske (2Fe-2S) protein [K03890; EC 7.1.1.8]
* EXU32_07970: ubiquinol-cytochrome c reductase cytochrome b subunit [K03891; EC 7.1.1.8]
* EXU32_04250: penicillin-binding protein [K05515; EC 3.4.16.4]
* dacB (EXU32_01535): D-alanyl-D-alanine carboxypeptidase/D-alanyl-D-alanine-endopeptidase [K07259; EC 3.4.16.4, 3.4.21.-]
* EXU32_00360: DoxX family protein [K16937; EC 1.8.5.2]
* EXU32_10915: acyl-CoA desaturase [K22769; EC 1.14.19.-]
* EXU32_07990: cytochrome c oxidase subunit 4 [K27109; EC 7.1.1.9]

The pathway described above: Metabolic pathways - Janibacter limosus
KEGG pathway jli01100

Modules complete in this genome:
* Valine/isoleucine biosynthesis, pyruvate => valine / 2-oxobutanoate => isoleucine (M00019)
* Serine biosynthesis, glycerate-3P => serine (M00020)
* Cysteine biosynthesis, serine => cysteine (M00021)
* Ornithine biosynthesis, glutamate => ornithine (M00028)
* De novo purine biosynthesis, PRPP + glutamine => IMP (M00048)
* Adenine ribonucleotide biosynthesis, IMP => ADP,ATP (M00049)
* Guanine ribonucleotide biosynthesis, IMP => GDP,GTP (M00050)
* Pyrimidine ribonucleotide biosynthesis, UMP => UDP/UTP,CDP/CTP (M00052)
* Ectoine biosynthesis, aspartate => ectoine (M00033)
* beta-Oxidation, acyl-CoA synthesis (M00086)
* Histidine degradation, histidine => N-formiminoglutamate => glutamate (M00045)
* NADH:quinone oxidoreductase, prokaryotes (M00144)
* Citrate cycle, first carbon oxidation, oxaloacetate => 2-oxoglutarate (M00010)
* Citrate cycle, second carbon oxidation, 2-oxoglutarate => oxaloacetate (M00011)
* Glycolysis, core module involving three-carbon compounds (M00002)
* Gluconeogenesis, oxaloacetate => fructose-6P (M00003)
* Pentose phosphate pathway (Pentose phosphate cycle) (M00004)
* PRPP biosynthesis, ribose-5P => PRPP (M00005)
* Pentose phosphate pathway, oxidative phase, glucose-6P => ribulose-5P (M00006)
* NAD biosynthesis, aspartate => quinolinate => NAD (M00115)
* Pantothenate biosynthesis, valine/L-aspartate => pantothenate (M00119)
* Pentose phosphate pathway, non-oxidative phase, fructose-6P => ribose-5P (M00007)
* Citrate cycle (TCA cycle, Krebs cycle) (M00009)
* Proline biosynthesis, glutamate => proline (M00015)
* Lysine biosynthesis, succinyl-DAP pathway, aspartate => lysine (M00016)
* Methionine biosynthesis, aspartate => homoserine => methionine (M00017)
* Threonine biosynthesis, aspartate => homoserine => threonine (M00018)
* Coenzyme A biosynthesis, pantothenate => CoA (M00120)
* Propanoyl-CoA metabolism, propanoyl-CoA => succinyl-CoA (M00741)
* Trans-cinnamate degradation, trans-cinnamate => acetyl-CoA (M00545)
* Cytochrome bc1 complex respiratory unit (M00151)
* Cytochrome c oxidase, prokaryotes (M00155)
* UDP-Glc biosynthesis, Glc => UDP-Glc (M00549)
* Glycine cleavage system (M00621)
* Dissimilatory nitrate reduction, nitrate => ammonia (M00530)
* Isoleucine biosynthesis, threonine => 2-oxobutanoate => isoleucine (M00570)
* Catechol meta-cleavage, catechol => acetyl-CoA / 4-methylcatechol => propanoyl-CoA (M00569)
* F-type ATPase, prokaryotes and chloroplasts (M00157)
* Leucine biosynthesis, 2-oxoisovalerate => 2-oxoisocaproate (M00432)
* Fatty acid biosynthesis, initiation (M00082)
* Pyruvate oxidation, pyruvate => acetyl-CoA (M00307)
* beta-Oxidation (M00087)
* Arginine biosynthesis, ornithine => arginine (M00844)
* dTDP-L-Rha biosynthesis, Glc-1P => dTDP-L-Rha (M00793)
* Glycogen biosynthesis, glucose-1P => glycogen/starch (M00854)
* Lipoic acid biosynthesis, plants and bacteria, octanoyl-ACP => dihydrolipoyl-E2/H (M00881)
* Proline degradation, proline => glutamate (M00970)
* Heme biosynthesis, bacteria, glutamyl-tRNA => coproporphyrin III => heme (M00926)
* UDP-GlcNAc biosynthesis, prokaryotes, Fru-6P => UDP-GlcNAc (M00909)
* Pyridoxal phosphate biosynthesis, R5P + glyceraldehyde-3P + glutamine => pyridoxal-P (M00916)
* Thiamine salvage pathway, HMP/HET => TMP (M00899)
* UDP-MurNAc biosynthesis, Fru-6P => UDP-MurNAc (M00995)
* GDP-Man biosynthesis, Fru-6P => GDP-Man (M01000)
